# Folate biosynthesis - Bacillus cereus B4264
KEGG pathway bcb00790
Organism: Bacillus cereus B4264 (Prokaryotes > Bacteria > Bacilli > Bacillus)
Genes are placed on KEGG's reference pathway by orthology. The organism may not use every step.
Class: Metabolism > Metabolism of cofactors and vitamins

Tetrahydrofolate biosynthesis, GTP => THF (module M00126, complete in this genome)
1. GTP => Formamidopyrimidine nucleoside triphosphate. GTP + H2O <=> Formamidopyrimidine nucleoside triphosphate (R00428, EC 3.5.4.16). Catalysed by GTP cyclohydrolase IA: mtrA (BCB4264_A1567).
2. Formamidopyrimidine nucleoside triphosphate => 2,5-Diaminopyrimidine nucleoside triphosphate. Formamidopyrimidine nucleoside triphosphate + H2O <=> 2,5-Diaminopyrimidine nucleoside triphosphate + Formate (R05046, EC 3.5.4.16). Catalysed by GTP cyclohydrolase IA: mtrA.
3. 2,5-Diaminopyrimidine nucleoside triphosphate <=> 2,5-Diamino-6-(5'-triphosphoryl-3',4'-trihydroxy-2'-oxopentyl)-amino-4-oxopyrimidine (R05048, EC 3.5.4.16). Catalysed by GTP cyclohydrolase IA: mtrA.
4. 2,5-Diamino-6-(5'-triphosphoryl-3',4'-trihydroxy-2'-oxopentyl)-amino-4-oxopyrimidine => 7,8-Dihydroneopterin 3'-triphosphate. 7,8-Dihydroneopterin 3'-triphosphate + H2O <=> 2,5-Diamino-6-(5'-triphosphoryl-3',4'-trihydroxy-2'-oxopentyl)-amino-4-oxopyrimidine (R04639, EC 3.5.4.16). Catalysed by GTP cyclohydrolase IA: mtrA.
5. 7,8-Dihydroneopterin 3'-triphosphate => Dihydroneopterin phosphate. 7,8-Dihydroneopterin 3'-triphosphate + H2O <=> Dihydroneopterin phosphate + Diphosphate (R04638, EC 3.6.1.67). Catalysed by dihydroneopterin triphosphate diphosphatase: BCB4264_A2731.
6. Dihydroneopterin phosphate => 7,8-Dihydroneopterin. Reaction R04621. No gene is listed for this step.
* Alternative to steps 5-6: 7,8-Dihydroneopterin 3'-triphosphate => 7,8-Dihydroneopterin. 7,8-Dihydroneopterin 3'-triphosphate + 3 H2O <=> 7,8-Dihydroneopterin + 3 Orthophosphate (R04620, EC 3.1.3.1). Catalysed by alkaline phosphatase: BCB4264_A3003, BCB4264_A4466.
7. 7,8-Dihydroneopterin => 6-(Hydroxymethyl)-7,8-dihydropterin. 7,8-Dihydroneopterin <=> Glycolaldehyde + 6-(Hydroxymethyl)-7,8-dihydropterin (R03504, EC 4.1.2.25). Catalysed by 7,8-dihydroneopterin aldolase/epimerase/oxygenase: folB (BCB4264_A0080).
8. 6-(Hydroxymethyl)-7,8-dihydropterin => 6-Hydroxymethyl-7,8-dihydropterin diphosphate. ATP + 6-(Hydroxymethyl)-7,8-dihydropterin <=> AMP + 6-Hydroxymethyl-7,8-dihydropterin diphosphate (R03503, EC 2.7.6.3). Catalysed by 2-amino-4-hydroxy-6-hydroxymethyldihydropteridine diphosphokinase: folK (BCB4264_A0081).
9. From the product of step 7: 6-(Hydroxymethyl)-7,8-dihydropterin => Dihydropteroate. 6-(Hydroxymethyl)-7,8-dihydropterin + 4-Aminobenzoate <=> Dihydropteroate + H2O (R03066, EC 2.5.1.15). Catalysed by dihydropteroate synthase: folP (BCB4264_A0079).
10. From the product of step 8: 6-Hydroxymethyl-7,8-dihydropterin diphosphate => Dihydropteroate. 6-Hydroxymethyl-7,8-dihydropterin diphosphate + 4-Aminobenzoate <=> Diphosphate + Dihydropteroate (R03067, EC 2.5.1.15). Catalysed by dihydropteroate synthase: folP.
11. Dihydropteroate => Dihydrofolate. ATP + Dihydropteroate + L-Glutamate <=> ADP + Orthophosphate + Dihydrofolate (R02237, EC 6.3.2.12, 6.3.2.17). Catalysed by dihydrofolate synthase / folylpolyglutamate synthase: folC (BCB4264_A4575).
12. Dihydrofolate <=> Tetrahydrofolate. Tetrahydrofolate + NAD+ <=> Dihydrofolate + NADH + H+ (R00936, EC 1.5.1.3). Catalysed by dihydrofolate reductase: dfrA (BCB4264_A2220). Alternatively: Tetrahydrofolate + NADP+ <=> Dihydrofolate + NADPH + H+ (R00939, EC 1.5.1.3). Catalysed by dihydrofolate reductase: dfrA.

PreQ1 biosynthesis, GTP => 7-Aminomethyl-7-deazaguanine (module M00988, complete in this genome)
1. GTP => Formamidopyrimidine nucleoside triphosphate. Reaction R00428 (mtrA), as in step 1 of module M00126.
2. Formamidopyrimidine nucleoside triphosphate => 2,5-Diaminopyrimidine nucleoside triphosphate. Reaction R05046 (mtrA), as in step 2 of module M00126.
3. 2,5-Diaminopyrimidine nucleoside triphosphate => 2,5-Diamino-6-(5'-triphosphoryl-3',4'-trihydroxy-2'-oxopentyl)-amino-4-oxopyrimidine. Reaction R05048 (mtrA), as in step 3 of module M00126.
4. 2,5-Diamino-6-(5'-triphosphoryl-3',4'-trihydroxy-2'-oxopentyl)-amino-4-oxopyrimidine => 7,8-Dihydroneopterin 3'-triphosphate. Reaction R04639 (mtrA), as in step 4 of module M00126.
5. 7,8-Dihydroneopterin 3'-triphosphate => 6-Carboxy-5,6,7,8-tetrahydropterin. 7,8-Dihydroneopterin 3'-triphosphate + H2O <=> 6-Carboxy-5,6,7,8-tetrahydropterin + Acetaldehyde + Triphosphate (R09959, EC 4.1.2.50). Catalysed by 6-pyruvoyltetrahydropterin/6-carboxytetrahydropterin synthase: BCB4264_A1395.
6. 6-Carboxy-5,6,7,8-tetrahydropterin => 7-Carboxy-7-carbaguanine. 6-Carboxy-5,6,7,8-tetrahydropterin <=> 7-Carboxy-7-carbaguanine + Ammonia (R10002, EC 4.3.99.3). Catalysed by 7-carboxy-7-deazaguanine synthase: BCB4264_A1396.
7. 7-Carboxy-7-carbaguanine => 7-Cyano-7-carbaguanine. 2 ATP + Ammonia + 7-Carboxy-7-carbaguanine <=> 2 AMP + 2 Diphosphate + 7-Cyano-7-carbaguanine (R09978, EC 6.3.4.20). Catalysed by 7-cyano-7-deazaguanine synthase: BCB4264_A1394.
8. 7-Cyano-7-carbaguanine => 7-Aminomethyl-7-carbaguanine. 7-Aminomethyl-7-carbaguanine + 2 NADP+ <=> 7-Cyano-7-carbaguanine + 2 NADPH + 2 H+ (R07605, EC 1.7.1.13). Catalysed by 7-cyano-7-deazaguanine reductase: BCB4264_A1397.

Molybdenum cofactor biosynthesis, GTP => molybdenum cofactor (module M00880, complete in this genome)
1. GTP => (8S)-3',8-Cyclo-7,8-dihydroguanosine 5'-triphosphate. GTP + S-Adenosyl-L-methionine + Reduced acceptor <=> (8S)-3',8-Cyclo-7,8-dihydroguanosine 5'-triphosphate + 5'-Deoxyadenosine + L-Methionine + Acceptor (R09394, EC 4.1.99.22). Catalysed by GTP 3',8-cyclase: narA1 (BCB4264_A2140), BCB4264_A4837, narA2 (BCB4264_A3677).
2. (8S)-3',8-Cyclo-7,8-dihydroguanosine 5'-triphosphate => Precursor Z. (8S)-3',8-Cyclo-7,8-dihydroguanosine 5'-triphosphate + H2O <=> Precursor Z + Diphosphate (R11372, EC 4.6.1.17). Catalysed by cyclic pyranopterin monophosphate synthase: moaC (BCB4264_A4835).
3. Precursor Z => Molybdopterin. Precursor Z + 2 Thiocarboxy-[sulfur-carrier protein] <=> Molybdopterin + 2 Sulfur-carrier protein (R09395, EC 2.8.1.12). Catalysed by molybdopterin synthase catalytic subunit: moaE1 (BCB4264_A2143), moaE3 (BCB4264_A4832), moaE2 (BCB4264_A3673).
4. Molybdopterin => Adenylated molybdopterin. ATP + Molybdopterin <=> Diphosphate + Adenylated molybdopterin (R09726, EC 2.7.7.75). Catalysed by molybdopterin adenylyltransferase: moaB (BCB4264_A4874).
5. Adenylated molybdopterin => Molybdoenzyme molybdenum cofactor. Adenylated molybdopterin + Molybdate <=> Molybdoenzyme molybdenum cofactor + AMP + H2O (R09735, EC 2.10.1.1). Catalysed by molybdopterin molybdotransferase: moeA1 (BCB4264_A2142), moeA3 (BCB4264_A4834), moeA2 (BCB4264_A3674).

Further reactions
* GTP => 2,5-Diamino-6-(5-phospho-D-ribosylamino)pyrimidin-4(3H)-one. GTP + 4 H2O <=> Formate + 2,5-Diamino-6-(5-phospho-D-ribosylamino)pyrimidin-4(3H)-one + 2 Orthophosphate (R00425, EC 3.5.4.25). Catalysed by GTP cyclohydrolase II: BCB4264_A3398; 3,4-dihydroxy 2-butanone 4-phosphate synthase / GTP cyclohydrolase II: ribBA (BCB4264_A4222).
* 7,8-Dihydroneopterin 3'-triphosphate => 6-Pyruvoyltetrahydropterin. 7,8-Dihydroneopterin 3'-triphosphate <=> 6-Pyruvoyltetrahydropterin + Triphosphate (R04286, EC 4.2.3.12). Catalysed by 6-pyruvoyltetrahydropterin/6-carboxytetrahydropterin synthase: BCB4264_A1395.
* 7,8-Dihydroneopterin => 7,8-Dihydroxanthopterin. 7,8-Dihydroneopterin + Oxygen <=> 7,8-Dihydroxanthopterin + Formate + Glycolaldehyde (R11037, EC 1.13.11.81). Catalysed by 7,8-dihydroneopterin aldolase/epimerase/oxygenase: folB.
* 7,8-Dihydroneopterin <=> 7,8-Dihydromonapterin (R11073, EC 5.1.99.8). Catalysed by 7,8-dihydroneopterin aldolase/epimerase/oxygenase: folB.
* Dihydrofolate <=> Folate. Dihydrofolate + NAD+ <=> Folate + NADH + H+ (R02235, EC 1.5.1.3). Catalysed by dihydrofolate reductase: dfrA.
* Folate => Tetrahydrofolate. Tetrahydrofolate + 2 NAD+ <=> Folate + 2 NADH + 2 H+ (R00937, EC 1.5.1.3). Catalysed by dihydrofolate reductase: dfrA.
* Tetrahydrofolate <=> THF-L-glutamate. ATP + Tetrahydrofolate + L-Glutamate <=> ADP + Orthophosphate + THF-L-glutamate (R00942, EC 6.3.2.17). Catalysed by dihydrofolate synthase / folylpolyglutamate synthase: folC.
* Folate => Tetrahydrofolate. Tetrahydrofolate + 2 NADP+ <=> Folate + 2 NADPH + 2 H+ (R00940, EC 1.5.1.3). Catalysed by dihydrofolate reductase: dfrA.
* Dihydrofolate <=> Folate. Dihydrofolate + NADP+ <=> Folate + NADPH + H+ (R02236, EC 1.5.1.3). Catalysed by dihydrofolate reductase: dfrA.
* Tetrahydrobiopterin => 4a-Hydroxytetrahydrobiopterin. L-Phenylalanine + Tetrahydrobiopterin + Oxygen <=> L-Tyrosine + 4a-Hydroxytetrahydrobiopterin (R07211, EC 1.14.16.1). Catalysed by phenylalanine-4-hydroxylase: BCB4264_A4477.
* 4a-Hydroxytetrahydrobiopterin => Dihydrobiopterin. 4a-Hydroxytetrahydrobiopterin <=> Dihydrobiopterin + H2O (R04734, EC 4.2.1.96). Catalysed by 4a-hydroxytetrahydrobiopterin dehydratase: BCB4264_A4478.
* 7,8-Dihydrobiopterin => Tetrahydrobiopterin. Tetrahydrobiopterin + NADP+ <=> 7,8-Dihydrobiopterin + NADPH + H+ (R11765, EC 1.5.1.3). Catalysed by dihydrofolate reductase: dfrA.
* Molybdoenzyme molybdenum cofactor => Guanylyl molybdenum cofactor. Molybdoenzyme molybdenum cofactor + GTP <=> Guanylyl molybdenum cofactor + Diphosphate (R11581, EC 2.7.7.77). Catalysed by molybdenum cofactor guanylyltransferase: BCB4264_A4873.
* 4-Amino-4-deoxychorismate => 4-Aminobenzoate. 4-Amino-4-deoxychorismate <=> 4-Aminobenzoate + Pyruvate (R05553, EC 4.1.3.38). Catalysed by 4-amino-4-deoxychorismate lyase: pabC (BCB4264_A0078).
* Chorismate => 4-Amino-4-deoxychorismate. Chorismate + 2 L-Glutamine + H2O <=> 4-Amino-4-deoxychorismate + 2 L-Glutamate + Ammonia (R12939, EC 2.6.1.123). Catalysed by 4-amino-4-deoxychorismate synthase (2-amino-4-deoxychorismate-forming) component II: pabA (BCB4264_A0077); 4-amino-4-deoxychorismate synthase (2-amino-4-deoxychorismate-forming) component I: pabB (BCB4264_A0076).
* THF-polyglutamate <=> THF-polyglutamate. ATP + THF-polyglutamate(n) + L-Glutamate <=> ADP + Orthophosphate + THF-polyglutamate(n+1) (R04241, EC 6.3.2.17). Catalysed by dihydrofolate synthase / folylpolyglutamate synthase: folC.

Modules complete in this genome
* Tetrahydrofolate biosynthesis, GTP => THF (M00126)
* Molybdenum cofactor biosynthesis, GTP => molybdenum cofactor (M00880)
* PreQ1 biosynthesis, GTP => 7-Aminomethyl-7-deazaguanine (M00988)
